Pathway: Degradation of aromatic compounds - Chryseobacterium fluminis
KEGG pathway cflu01220
Organism: Chryseobacterium fluminis (Prokaryotes > Bacteria > Bacteroidota > Chryseobacterium)
Genes are placed on KEGG's reference pathway by orthology. The organism may not use every step.
Class: Pathway map

[Reactions]
- 2-Hydroxy-6-ketononatrienedioate => 2-Hydroxy-2,4-pentadienoate. 2-Hydroxy-6-ketononatrienedioate + H2O <=> 2-Hydroxy-2,4-pentadienoate + Fumarate (R06789, EC 3.7.1.14). Catalysed by 2-hydroxy-6-oxonona-2,4-dienedioate hydrolase: ODZ84_13685.
- Succinate + 2-Hydroxy-2,4-pentadienoate => 2-Hydroxy-6-oxonona-2,4-diene-1,9-dioate. 2-Hydroxy-2,4-pentadienoate + Succinate <=> 2-Hydroxy-6-oxonona-2,4-diene-1,9-dioate + H2O (R02603, EC 3.7.1.14). Catalysed by 2-hydroxy-6-oxonona-2,4-dienedioate hydrolase: ODZ84_13685.
- epsilon-Caprolactone => 6-Hydroxyhexanoic acid. epsilon-Caprolactone + H2O <=> 6-Hydroxyhexanoic acid (R03751, EC 3.1.1.17). Catalysed by gluconolactonase: ODZ84_21220.
- 1-Hydroxymethylnaphthalene => 1-Naphthaldehyde. 1-Hydroxymethylnaphthalene + NAD+ <=> 1-Naphthaldehyde + NADH + H+ (R06917, EC 1.1.1.1). Catalysed by S-(hydroxymethyl)glutathione dehydrogenase / alcohol dehydrogenase: ODZ84_06550; alcohol dehydrogenase, propanol-preferring: adhP (ODZ84_08200).
- (2-Naphthyl)methanol => 2-Naphthaldehyde. (2-Naphthyl)methanol + NAD+ <=> 2-Naphthaldehyde + NADH + H+ (R06927, EC 1.1.1.1). Catalysed by S-(hydroxymethyl)glutathione dehydrogenase / alcohol dehydrogenase: ODZ84_06550; alcohol dehydrogenase, propanol-preferring: adhP.
